Transport in Lactiplantibacillus plantarum
Subsystem of Lactobacillus plantarum strain RI-507 (Tjmoutinho/Lactobacillus), a genome-scale metabolic model of Lactiplantibacillus plantarum. It holds 106 reactions and 116 genes.
The model file names no subsystems; reactions are grouped by the subsystem or pathway that their identifiers have in BiGG, VMH, KEGG or MetaCyc, so a group may be only a fragment of its pathway.

1. hydrogenase (ubiquinone-8: 2 protons) (rxn10118_c), EC 1.18.99.1
   2 H+ [cytosol] + H2 [cytosol] + Ubiquinone-8 [cytosol] → 2 H+ [extracellular] + Ubiquinol-8 [cytosol]
   Genes: 1590_._372_._peg_._3093

2. L-methionine R-oxide transport via ABC system (rxn05614_c)
   H2O [cytosol] + ATP [cytosol] + L-methionine R-oxide [extracellular] → ADP [cytosol] + Phosphate [cytosol] + H+ [cytosol] + L-methionine R-oxide [cytosol]
   Genes: (1590_._372_._peg_._1303 or 1590_._372_._peg_._2371) and (1590_._372_._peg_._1304 or 1590_._372_._peg_._2370)

3. Lead (Pb+2) ABC transporter (rxn10344_c)
   H2O [cytosol] + ATP [cytosol] + Pb [cytosol] → ADP [cytosol] + Phosphate [cytosol] + H+ [cytosol] + Pb [extracellular]
   Genes: 1590_._372_._peg_._1235 or 1590_._372_._peg_._2085 or 1590_._372_._peg_._2114

4. glycine transport in/out via proton symport (rxn05582_c), EC 2.A.3.1.-
   Glycine [extracellular] + H+ [extracellular] ⇌ Glycine [cytosol] + H+ [cytosol]
   Genes: 1590_._372_._peg_._1838 or 1590_._372_._peg_._2105 or 1590_._372_._peg_._2430

5. oligopeptide-transporting ATPase (rxn05542_c), EC 3.6.3.23, 3.A.1.5.-
   H2O [cytosol] + ATP [cytosol] + L-alanylglycine [extracellular] → ADP [cytosol] + Phosphate [cytosol] + H+ [cytosol] + L-alanylglycine [cytosol]
   Genes: 1590_._372_._peg_._2511 or 1590_._372_._peg_._2509 or 1590_._372_._peg_._2510 or (1590_._372_._peg_._1161 or 1590_._372_._peg_._1895 or 1590_._372_._peg_._1896 or 1590_._372_._peg_._2284 or 1590_._372_._peg_._2507 or 1590_._372_._peg_._2522)

6. Dipeptide transport via ABC system (ala-thr) (rxn05545_c), EC 3.A.1.5.-
   H2O [cytosol] + ATP [cytosol] + ala-L-Thr-L [extracellular] → ADP [cytosol] + Phosphate [cytosol] + H+ [cytosol] + ala-L-Thr-L [cytosol]
   Genes: 1590_._372_._peg_._2511 or 1590_._372_._peg_._2509 or 1590_._372_._peg_._2510 or (1590_._372_._peg_._1161 or 1590_._372_._peg_._1895 or 1590_._372_._peg_._1896 or 1590_._372_._peg_._2284 or 1590_._372_._peg_._2507 or 1590_._372_._peg_._2522)

7. Dipeptide transport via ABC system (ala-glu) (rxn05541_c), EC 3.A.1.5.-
   H2O [cytosol] + ATP [cytosol] + ala-L-glu-L [extracellular] → ADP [cytosol] + Phosphate [cytosol] + H+ [cytosol] + ala-L-glu-L [cytosol]
   Genes: 1590_._372_._peg_._2511 or 1590_._372_._peg_._2509 or 1590_._372_._peg_._2510 or (1590_._372_._peg_._1161 or 1590_._372_._peg_._1895 or 1590_._372_._peg_._1896 or 1590_._372_._peg_._2284 or 1590_._372_._peg_._2507 or 1590_._372_._peg_._2522)

8. salicin transport via PEP:Pyr PTS (rxn05647_c)
   Phosphoenolpyruvate [cytosol] + Salicin [extracellular] ⇌ Pyruvate [cytosol] + Salicin-6P [cytosol]
   Genes: (1590_._372_._peg_._1064 or 1590_._372_._peg_._2641 or 1590_._372_._peg_._2659 or 1590_._372_._peg_._508 or 1590_._372_._peg_._512) and (1590_._372_._peg_._2641 or 1590_._372_._peg_._2659 or 1590_._372_._peg_._508 or 1590_._372_._peg_._512) and (1590_._372_._peg_._2641 or 1590_._372_._peg_._2659 or 1590_._372_._peg_._508 or 1590_._372_._peg_._512) and 1590_._372_._peg_._3563

9. D-glucosamine transport via PEP:Pyr PTS (rxn05569_c)
   Phosphoenolpyruvate [cytosol] + GLUM [extracellular] ⇌ Pyruvate [cytosol] + D-Glucosamine phosphate [cytosol]
   Genes: 1590_._372_._peg_._3563

10. D-fructose transport via PEP:Pyr PTS (rxn05560_c)
   Phosphoenolpyruvate [cytosol] + D-Fructose [extracellular] ⇌ Pyruvate [cytosol] + D-fructose-1-phosphate [cytosol]
   Genes: 1590_._372_._peg_._3563 and 1590_._372_._peg_._878 and 1590_._372_._peg_._878 and 1590_._372_._peg_._878

11. mannitol transport via PEP:Pyr PTS (rxn05617_c)
   Phosphoenolpyruvate [cytosol] + D-Mannitol [extracellular] ⇌ Pyruvate [cytosol] + D-mannitol-1-phosphate [cytosol]
   Genes: 1590_._372_._peg_._1377 and 1590_._372_._peg_._1379 and 1590_._372_._peg_._1379 and 1590_._372_._peg_._3563

12. maltose transport via PEP:Pyr PTS (rxn05607_c)
   Phosphoenolpyruvate [cytosol] + Maltose [extracellular] ⇌ Pyruvate [cytosol] + maltose-6-phosphate [cytosol]
   Genes: 1590_._372_._peg_._3563

13. sucrose transport via PEP:Pyr PTS (rxn05655_c)
   Phosphoenolpyruvate [cytosol] + Sucrose [extracellular] ⇌ Pyruvate [cytosol] + 6-Phosphosucrose [cytosol]
   Genes: (1590_._372_._peg_._1687 or 1590_._372_._peg_._2604) and (1590_._372_._peg_._1687 or 1590_._372_._peg_._2604) and 1590_._372_._peg_._3563

14. Galactitol transport via PEP:Pyr PTS (rxn05567_c)
   Phosphoenolpyruvate [cytosol] + Dulcose [extracellular] ⇌ Pyruvate [cytosol] + Galactitol 1-phosphate [cytosol]
   Genes: (1590_._372_._peg_._530 or 1590_._372_._peg_._568) and 1590_._372_._peg_._3563 and 1590_._372_._peg_._531

15. N-Acetyl-D-glucosamine transport via PEP:Pyr PTS (rxn05485_c)
   Phosphoenolpyruvate [cytosol] + N-Acetyl-D-glucosamine [extracellular] ⇌ Pyruvate [cytosol] + N-Acetyl-D-glucosamine 6-phosphate [cytosol]
   Genes: (1590_._372_._peg_._1747 or 1590_._372_._peg_._3109) and (1590_._372_._peg_._1747 or 1590_._372_._peg_._3109) and 1590_._372_._peg_._3563

16. arbutin transport via PEP:Pyr PTS (rxn05501_c)
   Phosphoenolpyruvate [cytosol] + Ursin [extracellular] ⇌ Pyruvate [cytosol] + Arbutin-6P [cytosol]
   Genes: (1590_._372_._peg_._1064 or 1590_._372_._peg_._2641 or 1590_._372_._peg_._2659 or 1590_._372_._peg_._508 or 1590_._372_._peg_._512) and (1590_._372_._peg_._2641 or 1590_._372_._peg_._2659 or 1590_._372_._peg_._508 or 1590_._372_._peg_._512) and (1590_._372_._peg_._2641 or 1590_._372_._peg_._2659 or 1590_._372_._peg_._508 or 1590_._372_._peg_._512) and 1590_._372_._peg_._3563

17. D-sorbitol transport via PEP:Pyr PTS (rxn10184_c)
   Phosphoenolpyruvate [cytosol] + Sorbitol [extracellular] ⇌ Pyruvate [cytosol] + Sorbitol 6-phosphate [cytosol]
   Genes: (1590_._372_._peg_._587 or 1590_._372_._peg_._614) and 1590_._372_._peg_._3563 and 1590_._372_._peg_._612

18. D-mannose transport via PEP:Pyr PTS (rxn05610_c)
   Phosphoenolpyruvate [cytosol] + D-Mannose [extracellular] ⇌ Pyruvate [cytosol] + D-mannose-6-phosphate [cytosol]
   Genes: 1590_._372_._peg_._3364 or ((1590_._372_._peg_._3360 or 1590_._372_._peg_._3361 or 1590_._372_._peg_._3366) and (1590_._372_._peg_._3360 or 1590_._372_._peg_._3361 or 1590_._372_._peg_._3366) and 1590_._372_._peg_._3365 and 1590_._372_._peg_._3563)

19. D-glucose transport via PEP:Pyr PTS (rxn05226_c)
   D-Glucose [extracellular] + Phosphoenolpyruvate [cytosol] ⇌ Pyruvate [cytosol] + D-glucose-6-phosphate [cytosol]
   Genes: 1590_._372_._peg_._3563

20. trehalose transport via PEP:Pyr PTS (rxn02005_c)
   Phosphoenolpyruvate [cytosol] + TRHL [extracellular] ⇌ Pyruvate [cytosol] + Trehalose 6-phosphate [cytosol]
   Genes: (1590_._372_._peg_._1348 or 1590_._372_._peg_._1349 or 1590_._372_._peg_._1699) and (1590_._372_._peg_._1348 or 1590_._372_._peg_._1349 or 1590_._372_._peg_._1699) and 1590_._372_._peg_._3563

21. cellobiose transport via PEP:Pyr PTS (rxn05518_c)
   Phosphoenolpyruvate [cytosol] + CELB [extracellular] ⇌ Pyruvate [cytosol] + cellobiose 6-phoshate [cytosol]
   Genes: ((1590_._372_._peg_._1063 or 1590_._372_._peg_._331 or 1590_._372_._peg_._750) and (1590_._372_._peg_._1065 or 1590_._372_._peg_._1332 or 1590_._372_._peg_._1366 or 1590_._372_._peg_._2120 or 1590_._372_._peg_._2767 or 1590_._372_._peg_._3069 or 1590_._372_._peg_._69 or 1590_._372_._peg_._691 or 1590_._372_._peg_._694 or 1590_._372_._peg_._749)) or (1590_._372_._peg_._1064 or 1590_._372_._peg_._332 or 1590_._372_._peg_._68)

22. Cadmium-translocating P-type ATPase (rxn05516_c), EC 3.6.3.3, 3.6.3.46, 3.A.3.-.-
   H2O [cytosol] + ATP [cytosol] + Cd2+ [cytosol] → ADP [cytosol] + Phosphate [cytosol] + H+ [cytosol] + Cd2+ [extracellular]
   Genes: 1590_._372_._peg_._1235 or 1590_._372_._peg_._2085 or 1590_._372_._peg_._2114

23. ATP phosphohydrolase (glycerol-3-phosphate-importing) (rxn05158_c), EC 3.6.3.20, 7.6.2.j
   H2O [cytosol] + ATP [cytosol] + Glycerol-3-phosphate [extracellular] → ADP [cytosol] + Phosphate [cytosol] + H+ [cytosol] + Glycerol-3-phosphate [cytosol]
   Genes: 1590_._372_._peg_._3448 or 1590_._372_._peg_._3447

24. H2Ot5 (rxn05319_c)
   H2O [cytosol] → H2O [extracellular]

25. Na+/glutamate symport (rxn05298_c)
   L-Glutamate [extracellular] + Na+ [extracellular] ⇌ L-Glutamate [cytosol] + Na+ [cytosol]
   Genes: 1590_._372_._peg_._3395

26. oligopeptide-transporting ATPase (rxn05539_c), EC 3.6.3.23, 3.A.1.5.-
   H2O [cytosol] + ATP [cytosol] + Cys-Gly [extracellular] → ADP [cytosol] + Phosphate [cytosol] + H+ [cytosol] + Cys-Gly [cytosol]
   Genes: 1590_._372_._peg_._2511 or 1590_._372_._peg_._2509 or 1590_._372_._peg_._2510 or (1590_._372_._peg_._1161 or 1590_._372_._peg_._1895 or 1590_._372_._peg_._1896 or 1590_._372_._peg_._2284 or 1590_._372_._peg_._2507 or 1590_._372_._peg_._2522)

27. D-gluconate transport via proton symport, reversible (rxn05571_c)
   H+ [extracellular] + GLCN [extracellular] ⇌ H+ [cytosol] + GLCN [cytosol]
   Genes: 1590_._372_._peg_._2722 or 1590_._372_._peg_._3539 or 1590_._372_._peg_._3540

28. Ammonia transport via diffusion (rxn05466_c)
   NH3 [extracellular] ⇌ NH3 [cytosol]
   Genes: 1590_._372_._peg_._2314

29. iron (II) transport via ABC system (rxn05555_c)
   H2O [cytosol] + ATP [cytosol] + Fe2+ [extracellular] → ADP [cytosol] + Phosphate [cytosol] + H+ [cytosol] + Fe2+ [cytosol]
   Genes: 1590_._372_._peg_._193

30. oligopeptide-transporting ATPase (rxn05535_c), EC 3.6.3.23, 3.A.1.5.-
   H2O [cytosol] + ATP [cytosol] + Gly-Met [extracellular] → ADP [cytosol] + Phosphate [cytosol] + H+ [cytosol] + Gly-Met [cytosol]
   Genes: 1590_._372_._peg_._2511 or 1590_._372_._peg_._2509 or 1590_._372_._peg_._2510 or (1590_._372_._peg_._1161 or 1590_._372_._peg_._1895 or 1590_._372_._peg_._1896 or 1590_._372_._peg_._2284 or 1590_._372_._peg_._2507 or 1590_._372_._peg_._2522)

31. phosphate-transporting ATPase (rxn05145_c), EC 3.6.3.27, 3.A.1.7.-, 7.3.2.1
   H2O [cytosol] + ATP [cytosol] + Phosphate [extracellular] ⇌ ADP [cytosol] + 2 Phosphate [cytosol] + H+ [cytosol]
   Genes: (1590_._372_._peg_._36 or 1590_._372_._peg_._37) and (1590_._372_._peg_._40 or 1590_._372_._peg_._50) and 1590_._372_._peg_._38 and 1590_._372_._peg_._39

32. nonpolar-amino-acid-transporting ATPase (rxn05219_c), EC 3.6.3.22
   H2O [cytosol] + ATP [cytosol] + L-Methionine [extracellular] → ADP [cytosol] + Phosphate [cytosol] + L-Methionine [cytosol] + H+ [cytosol]
   Genes: (1590_._372_._peg_._1303 or 1590_._372_._peg_._2371) and (1590_._372_._peg_._1304 or 1590_._372_._peg_._2370)

33. cytochrome oxidase bo3 (ubiquinol-8: 2.5 protons) (rxn10113_c)
   0.5 O2 [cytosol] + 2.5 H+ [cytosol] + Ubiquinol-8 [cytosol] → H2O [cytosol] + 2.5 H+ [extracellular] + Ubiquinone-8 [cytosol]
   Genes: 1590_._372_._peg_._3092 and 1590_._372_._peg_._3093

34. Choline ABC transport (rxn05184_c)
   H2O [cytosol] + ATP [cytosol] + Choline sulfate [extracellular] → ADP [cytosol] + Phosphate [cytosol] + H+ [cytosol] + Choline sulfate [cytosol]
   Genes: 1590_._372_._peg_._3200

35. zinc transport via ABC system (rxn05150_c), EC 3.A.1.15.-, 7.2.2.s
   H2O [cytosol] + ATP [cytosol] + Zn2+ [extracellular] → ADP [cytosol] + Phosphate [cytosol] + Zn2+ [cytosol] + H+ [cytosol]
   Genes: 1590_._372_._peg_._716

36. choline transport via ABC system (rxn05159_c)
   H2O [cytosol] + ATP [cytosol] + Choline [extracellular] → ADP [cytosol] + Phosphate [cytosol] + H+ [cytosol] + Choline [cytosol]
   Genes: 1590_._372_._peg_._3200

37. oligopeptide-transporting ATPase (rxn05533_c), EC 3.6.3.23, 3.A.1.5.-
   H2O [cytosol] + ATP [cytosol] + ala-L-asp-L [extracellular] → ADP [cytosol] + Phosphate [cytosol] + H+ [cytosol] + ala-L-asp-L [cytosol]
   Genes: 1590_._372_._peg_._2511 or 1590_._372_._peg_._2509 or 1590_._372_._peg_._2510 or (1590_._372_._peg_._1161 or 1590_._372_._peg_._1895 or 1590_._372_._peg_._1896 or 1590_._372_._peg_._2284 or 1590_._372_._peg_._2507 or 1590_._372_._peg_._2522)

38. Gly-Phe ABC transporters (rxn12850_c), EC 3.A.1.5.-
   H2O [cytosol] + ATP [cytosol] + Gly-Phe [extracellular] → ADP [cytosol] + Phosphate [cytosol] + H+ [cytosol] + Gly-Phe [cytosol]
   Genes: 1590_._372_._peg_._2511 or 1590_._372_._peg_._2509 or 1590_._372_._peg_._2510 or (1590_._372_._peg_._1161 or 1590_._372_._peg_._1895 or 1590_._372_._peg_._1896 or 1590_._372_._peg_._2284 or 1590_._372_._peg_._2507 or 1590_._372_._peg_._2522)

39. D-serine transport via proton symport (rxn05649_c), EC 2.A.3.1.-
   H+ [extracellular] + D-Serine [extracellular] ⇌ H+ [cytosol] + D-Serine [cytosol]
   Genes: 1590_._372_._peg_._1838 or 1590_._372_._peg_._2105 or 1590_._372_._peg_._2430

40. SERt2 (rxn05307_c), EC 2.A.42.-.-
   L-Serine [extracellular] + H+ [extracellular] ⇌ L-Serine [cytosol] + H+ [cytosol]
   Genes: (1590_._372_._peg_._1838 or 1590_._372_._peg_._2105 or 1590_._372_._peg_._2430) or 1590_._372_._peg_._732

41. D-xylose transport in via proton symport (rxn05671_c)
   H+ [extracellular] + Xylose [extracellular] ⇌ H+ [cytosol] + Xylose [cytosol]
   Genes: 1590_._372_._peg_._2729 or 1590_._372_._peg_._3282

42. ferrichrome transport via ABC system (rxn05188_c)
   H2O [cytosol] + ATP [cytosol] + Ferrichrome [extracellular] → ADP [cytosol] + Phosphate [cytosol] + H+ [cytosol] + Ferrichrome [cytosol]
   Genes: 1590_._372_._peg_._1191

43. D-methionine transport via ABC system (rxn05183_c), EC 7.4.2.j
   H2O [cytosol] + ATP [cytosol] + D-Methionine [extracellular] → ADP [cytosol] + Phosphate [cytosol] + H+ [cytosol] + D-Methionine [cytosol]
   Genes: (1590_._372_._peg_._1303 or 1590_._372_._peg_._2371) and (1590_._372_._peg_._1304 or 1590_._372_._peg_._2370)

44. Butyro-betaine ABC transport (rxn05193_c)
   H2O [cytosol] + ATP [cytosol] + Butyro-betaine [extracellular] → ADP [cytosol] + Phosphate [cytosol] + H+ [cytosol] + Butyro-betaine [cytosol]
   Genes: 1590_._372_._peg_._2034 and 1590_._372_._peg_._2034 and 1590_._372_._peg_._2035

45. Gly-Cys ABC transporters (rxn12848_c), EC 3.A.1.5.-
   H2O [cytosol] + ATP [cytosol] + Gly-Cys [extracellular] → ADP [cytosol] + Phosphate [cytosol] + H+ [cytosol] + Gly-Cys [cytosol]
   Genes: 1590_._372_._peg_._2511 or 1590_._372_._peg_._2509 or 1590_._372_._peg_._2510 or (1590_._372_._peg_._1161 or 1590_._372_._peg_._1895 or 1590_._372_._peg_._1896 or 1590_._372_._peg_._2284 or 1590_._372_._peg_._2507 or 1590_._372_._peg_._2522)

46. Xanthine ion-coupled transport (rxn05202_c), EC 2.A.40.-.-
   H+ [extracellular] + XAN [extracellular] ⇌ H+ [cytosol] + XAN [cytosol]
   Genes: 1590_._372_._peg_._2180

47. oligopeptide-transporting ATPase (rxn05547_c), EC 3.6.3.23, 3.A.1.5.-
   H2O [cytosol] + ATP [cytosol] + Gly-Gln [extracellular] → ADP [cytosol] + Phosphate [cytosol] + H+ [cytosol] + Gly-Gln [cytosol]
   Genes: 1590_._372_._peg_._2511 or 1590_._372_._peg_._2509 or 1590_._372_._peg_._2510 or (1590_._372_._peg_._1161 or 1590_._372_._peg_._1895 or 1590_._372_._peg_._1896 or 1590_._372_._peg_._2284 or 1590_._372_._peg_._2507 or 1590_._372_._peg_._2522)

48. allantoin transport in via proton symport (rxn05682_c)
   H+ [extracellular] + Allantoin [extracellular] ⇌ H+ [cytosol] + Allantoin [cytosol]
   Genes: 1590_._372_._peg_._2076 or 1590_._372_._peg_._2843

49. riboflavin transport in via proton symport (rxn05645_c)
   H+ [extracellular] + Riboflavin [extracellular] ⇌ H+ [cytosol] + Riboflavin [cytosol]
   Genes: 1590_._372_._peg_._2492

50. D-alanine transport via proton symport (rxn05494_c), EC 2.A.3.1.-
   H+ [extracellular] + D-Alanine [extracellular] ⇌ H+ [cytosol] + D-Alanine [cytosol]
   Genes: (1590_._372_._peg_._1838 or 1590_._372_._peg_._2105 or 1590_._372_._peg_._2430) or (1590_._372_._peg_._1838 or 1590_._372_._peg_._2105 or 1590_._372_._peg_._2430)

51. cytosine transport in via proton symport (rxn05527_c)
   H+ [extracellular] + Cytosine [extracellular] ⇌ H+ [cytosol] + Cytosine [cytosol]
   Genes: 1590_._372_._peg_._2076 or 1590_._372_._peg_._2843

52. Na+/malate symporter (rxn05207_c)
   L-Malate [extracellular] + Na+ [extracellular] ⇌ L-Malate [cytosol] + Na+ [cytosol]
   Genes: 1590_._372_._peg_._2254 or 1590_._372_._peg_._422

53. a-ketoglutarate/malate translocator, extracellular (rxn09699_c)
   2-Oxoglutarate [cytosol] + L-Malate [extracellular] ⇌ 2-Oxoglutarate [extracellular] + L-Malate [cytosol]
   Genes: 1590_._372_._peg_._409

54. Transport of a-ketoglutarate, extracellular (rxn05493_c), EC 2.A.1.6.-
   2-Oxoglutarate [extracellular] + H+ [extracellular] ⇌ 2-Oxoglutarate [cytosol] + H+ [cytosol]
   Genes: 1590_._372_._peg_._2254 or 1590_._372_._peg_._422

55. Maltose permease MAL31 (rxn05605_c), EC 2.A.56.-.-
   H+ [extracellular] + L-Malate [extracellular] ⇌ H+ [cytosol] + L-Malate [cytosol]
   Genes: 1590_._372_._peg_._2254 or 1590_._372_._peg_._422

56. Thiamine transporter (rxn09657_c)
   H+ [extracellular] + Thiamin [extracellular] ⇌ H+ [cytosol] + Thiamin [cytosol]
   Genes: 1590_._372_._peg_._2076 or 1590_._372_._peg_._2843

57. L-lactate reversible transport via proton symport (rxn05602_c)
   H+ [extracellular] + L-Lactate [extracellular] ⇌ H+ [cytosol] + L-Lactate [cytosol]
   Genes: 1590_._372_._peg_._2433

58. L-lysine reversible transport via proton symport (rxn09674_c)
   L-Lysine [extracellular] + H+ [extracellular] ⇌ L-Lysine [cytosol] + H+ [cytosol]
   Genes: 1590_._372_._peg_._1975

59. Glycine betaine transport via ABC system (rxn05181_c), EC 3.A.1.12.-
   H2O [cytosol] + ATP [cytosol] + BET [extracellular] → ADP [cytosol] + Phosphate [cytosol] + H+ [cytosol] + BET [cytosol]
   Genes: (1590_._372_._peg_._2034 and 1590_._372_._peg_._2034 and 1590_._372_._peg_._2035) or 1590_._372_._peg_._2035

60. Gly-Try ABC transporters (rxn12851_c), EC 3.A.1.5.-
   H2O [cytosol] + ATP [cytosol] + Gly-Tyr [extracellular] → ADP [cytosol] + Phosphate [cytosol] + H+ [cytosol] + Gly-Tyr [cytosol]
   Genes: 1590_._372_._peg_._2511 or 1590_._372_._peg_._2509 or 1590_._372_._peg_._2510 or (1590_._372_._peg_._1161 or 1590_._372_._peg_._1895 or 1590_._372_._peg_._1896 or 1590_._372_._peg_._2284 or 1590_._372_._peg_._2507 or 1590_._372_._peg_._2522)

61. ATP phosphohydrolase (ferric-ion-transporting) (rxn05195_c), EC 3.6.3.30, 7.2.2.e
   H2O [cytosol] + ATP [cytosol] + fe3 [extracellular] → ADP [cytosol] + Phosphate [cytosol] + H+ [cytosol] + fe3 [cytosol]

62. Proton sodium antiport (rxn05209_c)
   H+ [cytosol] + Na+ [extracellular] ⇌ H+ [extracellular] + Na+ [cytosol]
   Genes: (1590_._372_._peg_._1918 or 1590_._372_._peg_._2060) or (1590_._372_._peg_._1132 or 1590_._372_._peg_._2656 or 1590_._372_._peg_._2829) or (1590_._372_._peg_._1132 or 1590_._372_._peg_._2656 or 1590_._372_._peg_._2829)

63. manganese transport in via proton symport (rxn05618_c), EC 2.A.55.-.-
   Mn2+ [extracellular] + H+ [extracellular] → Mn2+ [cytosol] + H+ [cytosol]
   Genes: 1590_._372_._peg_._1342 or 1590_._372_._peg_._1727 or 1590_._372_._peg_._2745

64. cobalt transport in/out via permease (no H+) (rxn10474_c)
   Co2+ [cytosol] ⇌ Co2+ [extracellular]
   Genes: 1590_._372_._peg_._1245

65. arsenobetaine transport in via ABC system (rxn05504_c)
   H2O [cytosol] + ATP [cytosol] + ARSENOBETAINE [extracellular] → ADP [cytosol] + Phosphate [cytosol] + H+ [cytosol] + ARSENOBETAINE [cytosol]
   Genes: 1590_._372_._peg_._2034 and 1590_._372_._peg_._2034 and 1590_._372_._peg_._2035

66. L-methionine S-oxide transport via ABC system (rxn05613_c)
   H2O [cytosol] + ATP [cytosol] + L-Methionine S-oxide [extracellular] → ADP [cytosol] + Phosphate [cytosol] + H+ [cytosol] + L-Methionine S-oxide [cytosol]
   Genes: (1590_._372_._peg_._1303 or 1590_._372_._peg_._2371) and (1590_._372_._peg_._1304 or 1590_._372_._peg_._2370)

67. Mercury (Hg+2) ABC transporter (rxn10343_c)
   H2O [cytosol] + ATP [cytosol] + Hg2+ [cytosol] → ADP [cytosol] + Phosphate [cytosol] + H+ [cytosol] + Hg2+ [extracellular]
   Genes: 1590_._372_._peg_._1235 or 1590_._372_._peg_._2085 or 1590_._372_._peg_._2114

68. oligopeptide-transporting ATPase (rxn05544_c), EC 3.6.3.23, 3.A.1.5.-
   H2O [cytosol] + ATP [cytosol] + Ala-Leu [extracellular] → ADP [cytosol] + Phosphate [cytosol] + H+ [cytosol] + Ala-Leu [cytosol]
   Genes: 1590_._372_._peg_._2511 or 1590_._372_._peg_._2509 or 1590_._372_._peg_._2510 or (1590_._372_._peg_._1161 or 1590_._372_._peg_._1895 or 1590_._372_._peg_._1896 or 1590_._372_._peg_._2284 or 1590_._372_._peg_._2507 or 1590_._372_._peg_._2522)

69. oligopeptide-transporting ATPase (rxn05537_c), EC 3.6.3.23
   H2O [cytosol] + ATP [cytosol] + gly-asp-L [extracellular] → ADP [cytosol] + Phosphate [cytosol] + H+ [cytosol] + gly-asp-L [cytosol]
   Genes: 1590_._372_._peg_._2511 or 1590_._372_._peg_._2509 or 1590_._372_._peg_._2510 or (1590_._372_._peg_._1161 or 1590_._372_._peg_._1895 or 1590_._372_._peg_._1896 or 1590_._372_._peg_._2284 or 1590_._372_._peg_._2507 or 1590_._372_._peg_._2522)

70. cytochrome oxidase bd (menaquinol-8: 2 protons) (rxn10806_c)
   0.5 O2 [cytosol] + 2 H+ [cytosol] + Menaquinol 8 [cytosol] → H2O [cytosol] + 2 H+ [extracellular] + Menaquinone 8 [cytosol]
   Genes: 1590_._372_._peg_._3093 or 1590_._372_._peg_._3092

71. monosaccharide-transporting ATPase (rxn05160_c), EC 3.6.3.17
   H2O [cytosol] + ATP [cytosol] + D-Ribose [extracellular] → ADP [cytosol] + Phosphate [cytosol] + H+ [cytosol] + D-Ribose [cytosol]
   Genes: 1590_._372_._peg_._618

72. Hypoxanthine ion-coupled transport (rxn05201_c)
   H+ [extracellular] + HYXN [extracellular] ⇌ H+ [cytosol] + HYXN [cytosol]
   Genes: 1590_._372_._peg_._147 or 1590_._372_._peg_._2178

73. Crotono-betaine ABC transport (rxn05192_c)
   H2O [cytosol] + ATP [cytosol] + crotonobetaine [extracellular] → ADP [cytosol] + Phosphate [cytosol] + H+ [cytosol] + crotonobetaine [cytosol]
   Genes: 1590_._372_._peg_._2034 and 1590_._372_._peg_._2034 and 1590_._372_._peg_._2035

74. Dipeptide transport via ABC system (gly-pro-L) (rxn05538_c), EC 3.A.1.5.-
   H2O [cytosol] + ATP [cytosol] + gly-pro-L [extracellular] → ADP [cytosol] + Phosphate [cytosol] + H+ [cytosol] + gly-pro-L [cytosol]
   Genes: 1590_._372_._peg_._2511 or 1590_._372_._peg_._2509 or 1590_._372_._peg_._2510 or (1590_._372_._peg_._1161 or 1590_._372_._peg_._1895 or 1590_._372_._peg_._1896 or 1590_._372_._peg_._2284 or 1590_._372_._peg_._2507 or 1590_._372_._peg_._2522)

75. Gly-Leu ABC transporters (rxn12849_c), EC 3.A.1.5.-
   H2O [cytosol] + ATP [cytosol] + Gly-Leu [extracellular] → ADP [cytosol] + Phosphate [cytosol] + H+ [cytosol] + Gly-Leu [cytosol]
   Genes: 1590_._372_._peg_._2511 or 1590_._372_._peg_._2509 or 1590_._372_._peg_._2510 or (1590_._372_._peg_._1161 or 1590_._372_._peg_._1895 or 1590_._372_._peg_._1896 or 1590_._372_._peg_._2284 or 1590_._372_._peg_._2507 or 1590_._372_._peg_._2522)

76. Biotin ABC transporter (rxn05223_c)
   H2O [cytosol] + ATP [cytosol] + BIOT [extracellular] → ADP [cytosol] + Phosphate [cytosol] + H+ [cytosol] + BIOT [cytosol]
   Genes: 1590_._372_._peg_._3287

77. ABC-type manganese permease complex (rxn05149_c), EC 3.6.3.35, 3.A.1.15.-, 7.2.2.c
   H2O [cytosol] + ATP [cytosol] + Mn2+ [extracellular] → ADP [cytosol] + Phosphate [cytosol] + Mn2+ [cytosol] + H+ [cytosol]
   Genes: 1590_._372_._peg_._416 and 1590_._372_._peg_._417 and 1590_._372_._peg_._418

78. O2 transport via diffusion (rxn05468_c)
   O2 [extracellular] ⇌ O2 [cytosol]

79. Dipeptide transport via ABC system (gly-glu) (rxn05534_c)
   H2O [cytosol] + ATP [cytosol] + gly-glu-L [extracellular] → ADP [cytosol] + Phosphate [cytosol] + H+ [cytosol] + gly-glu-L [cytosol]
   Genes: 1590_._372_._peg_._2511 or 1590_._372_._peg_._2509 or 1590_._372_._peg_._2510 or (1590_._372_._peg_._1161 or 1590_._372_._peg_._1895 or 1590_._372_._peg_._1896 or 1590_._372_._peg_._2284 or 1590_._372_._peg_._2507 or 1590_._372_._peg_._2522)

80. oligopeptide-transporting ATPase (rxn05540_c), EC 3.6.3.23, 3.A.1.5.-
   H2O [cytosol] + ATP [cytosol] + Ala-Gln [extracellular] → ADP [cytosol] + Phosphate [cytosol] + H+ [cytosol] + Ala-Gln [cytosol]
   Genes: 1590_._372_._peg_._2511 or 1590_._372_._peg_._2509 or 1590_._372_._peg_._2510 or (1590_._372_._peg_._1161 or 1590_._372_._peg_._1895 or 1590_._372_._peg_._1896 or 1590_._372_._peg_._2284 or 1590_._372_._peg_._2507 or 1590_._372_._peg_._2522)

81. Uracil permease (rxn05197_c), EC 2.A.40.-.-
   H+ [extracellular] + Uracil [extracellular] ⇌ H+ [cytosol] + Uracil [cytosol]
   Genes: (1590_._372_._peg_._2076 or 1590_._372_._peg_._2843) or 1590_._372_._peg_._1321

82. ATP phosphohydrolase (polar-amino-acid-importing) (rxn05155_c), EC 3.6.3.21, 7.4.2.1
   H2O [cytosol] + ATP [cytosol] + L-Glutamine [extracellular] → ADP [cytosol] + Phosphate [cytosol] + L-Glutamine [cytosol] + H+ [cytosol]
   Genes: 1590_._372_._peg_._2635

83. Dipeptide transport via ABC system (met-ala) (rxn05536_c), EC 3.A.1.5.-
   H2O [cytosol] + ATP [cytosol] + met-L-ala-L [extracellular] → ADP [cytosol] + Phosphate [cytosol] + H+ [cytosol] + met-L-ala-L [cytosol]
   Genes: 1590_._372_._peg_._2511 or 1590_._372_._peg_._2509 or 1590_._372_._peg_._2510 or (1590_._372_._peg_._1161 or 1590_._372_._peg_._1895 or 1590_._372_._peg_._1896 or 1590_._372_._peg_._2284 or 1590_._372_._peg_._2507 or 1590_._372_._peg_._2522)

84. Dipeptide transport via ABC system (gly-asn) (rxn05546_c), EC 3.A.1.5.-
   H2O [cytosol] + ATP [cytosol] + gly-asn-L [extracellular] → ADP [cytosol] + Phosphate [cytosol] + H+ [cytosol] + gly-asn-L [cytosol]
   Genes: 1590_._372_._peg_._2511 or 1590_._372_._peg_._2509 or 1590_._372_._peg_._2510 or (1590_._372_._peg_._1161 or 1590_._372_._peg_._1895 or 1590_._372_._peg_._1896 or 1590_._372_._peg_._2284 or 1590_._372_._peg_._2507 or 1590_._372_._peg_._2522)

85. Potassium uptake (rxn05206_c), EC 1.A.1.-.-
   K+ [extracellular] ⇌ K+ [cytosol]
   Genes: 1590_._372_._peg_._1819

86. oligopeptide-transporting ATPase (rxn05543_c), EC 3.6.3.23, 3.A.1.5.-
   H2O [cytosol] + ATP [cytosol] + Ala-His [extracellular] → ADP [cytosol] + Phosphate [cytosol] + H+ [cytosol] + Ala-His [cytosol]
   Genes: 1590_._372_._peg_._2511 or 1590_._372_._peg_._2509 or 1590_._372_._peg_._2510 or (1590_._372_._peg_._1161 or 1590_._372_._peg_._1895 or 1590_._372_._peg_._1896 or 1590_._372_._peg_._2284 or 1590_._372_._peg_._2507 or 1590_._372_._peg_._2522)

87. thiamine transport via ABC system (rxn05177_c), EC 7.6.2.p
   H2O [cytosol] + ATP [cytosol] + Thiamin [extracellular] → ADP [cytosol] + Phosphate [cytosol] + H+ [cytosol] + Thiamin [cytosol]
   Genes: 1590_._372_._peg_._1878 and 1590_._372_._peg_._1879

88. Myo-inositol transporter 1 (rxn05593_c)
   H+ [extracellular] + L-Inositol [extracellular] ⇌ H+ [cytosol] + L-Inositol [cytosol]
   Genes: 1590_._372_._peg_._578

89. CO2 transporter via diffusion (rxn05467_c)
   CO2 [extracellular] ⇌ CO2 [cytosol]

90. chlorideion transport out via diffusion (rxn10473_c)
   Cl- [extracellular] → Cl- [cytosol]

91. NMN permease (rxn10181_c)
   Nicotinamide ribonucleotide [extracellular] → Nicotinamide ribonucleotide [cytosol]

92. Pantothenate sodium symporter (rxn10180_c)
   PAN [extracellular] + Na+ [extracellular] → PAN [cytosol] + Na+ [cytosol]

93. Branched chain amino acid:H+ symporter (Isoleucine) (rxn05244_c)
   H+ [extracellular] + L-Isoleucine [extracellular] → H+ [cytosol] + L-Isoleucine [cytosol]

94. Octadecanoate transport via proton symport (rxn10161_c)
   H+ [extracellular] + ocdca [extracellular] → H+ [cytosol] + ocdca [cytosol]

95. calcium transport in/out via proton antiporter (rxn05514_c), EC 2.A.19.-.-
   Ca2+ [extracellular] + H+ [cytosol] → Ca2+ [cytosol] + H+ [extracellular]

96. folate transport via proton simport (rxn05255_c)
   H+ [extracellular] + Folate [extracellular] → H+ [cytosol] + Folate [cytosol]

97. spermidine transport via ABC system (rxn05175_c), EC 3.6.3.31
   H2O [cytosol] + ATP [cytosol] + Spermidine [extracellular] → ADP [cytosol] + Phosphate [cytosol] + H+ [cytosol] + Spermidine [cytosol]

98. L-valine transport in via proton symport (rxn05669_c)
   H+ [extracellular] + L-Valine [extracellular] → H+ [cytosol] + L-Valine [cytosol]

99. Menaquinone transport (rxn12664_c)
   Menaquinone 7 [extracellular] → Menaquinone 7 [cytosol]

100. Heme transport via ABC system (rxn05148_c)
   H2O [cytosol] + ATP [cytosol] + Heme [extracellular] → ADP [cytosol] + Phosphate [cytosol] + Heme [cytosol] + H+ [cytosol]

101. sulfate transport in via proton symport (rxn05651_c), EC 2.A.53.-.-
   Sulfate [extracellular] + H+ [extracellular] → Sulfate [cytosol] + H+ [cytosol]

102. ATP-dependent permease AUS1 (rxn12860_c)
   Lanosterol [extracellular] → Lanosterol [cytosol]

103. Copper transport via ABC system (rxn10481_c)
   H2O [cytosol] + ATP [cytosol] + Cu2+ [extracellular] → ADP [cytosol] + Phosphate [cytosol] + Cu2+ [cytosol] + H+ [cytosol]
   Genes: 1590_._372_._peg_._1235 or 1590_._372_._peg_._2085 or 1590_._372_._peg_._2114

104. Copper-transporting ATPase (rxn05528_c), EC 3.6.3.-, 3.6.3.4, 3.A.3.-.-
   H2O [cytosol] + ATP [cytosol] + Cu2+ [cytosol] → ADP [cytosol] + Phosphate [cytosol] + Cu2+ [extracellular] + H+ [cytosol]
   Genes: 1590_._372_._peg_._1235 or 1590_._372_._peg_._2085 or 1590_._372_._peg_._2114

105. Mg2+-importing ATPase (rxn10571_c), EC 3.6.3.2, 7.2.2.m
   H2O [cytosol] + ATP [cytosol] + Mg [extracellular] → ADP [cytosol] + Phosphate [cytosol] + H+ [cytosol] + Mg [cytosol]

106. magnesium transport in/out via permease (no H+) (rxn05616_c), EC 1.A.35.-.-
   Mg [cytosol] ⇌ Mg [extracellular]
   Genes: 1590_._372_._peg_._1245

Genes: 1590_._372_._peg_._3093, 1590_._372_._peg_._1303, 1590_._372_._peg_._2371, 1590_._372_._peg_._1304, 1590_._372_._peg_._2370, 1590_._372_._peg_._1235, 1590_._372_._peg_._2085, 1590_._372_._peg_._2114, 1590_._372_._peg_._1838, 1590_._372_._peg_._2105, 1590_._372_._peg_._2430, 1590_._372_._peg_._2511, 1590_._372_._peg_._2509, 1590_._372_._peg_._2510, 1590_._372_._peg_._1161, 1590_._372_._peg_._1895, 1590_._372_._peg_._1896, 1590_._372_._peg_._2284, 1590_._372_._peg_._2507, 1590_._372_._peg_._2522, 1590_._372_._peg_._1064, 1590_._372_._peg_._2641, 1590_._372_._peg_._2659, 1590_._372_._peg_._508, 1590_._372_._peg_._512, 1590_._372_._peg_._3563, 1590_._372_._peg_._878, 1590_._372_._peg_._3448, 1590_._372_._peg_._3447, 1590_._372_._peg_._3395, 1590_._372_._peg_._1377, 1590_._372_._peg_._1379, 1590_._372_._peg_._2722, 1590_._372_._peg_._3539, 1590_._372_._peg_._3540, 1590_._372_._peg_._2314, 1590_._372_._peg_._193, 1590_._372_._peg_._36, 1590_._372_._peg_._37, 1590_._372_._peg_._40, 1590_._372_._peg_._50, 1590_._372_._peg_._38, 1590_._372_._peg_._39, 1590_._372_._peg_._3092, 1590_._372_._peg_._3200, 1590_._372_._peg_._716, 1590_._372_._peg_._1687, 1590_._372_._peg_._2604, 1590_._372_._peg_._530, 1590_._372_._peg_._568, 1590_._372_._peg_._531, 1590_._372_._peg_._732, 1590_._372_._peg_._2729, 1590_._372_._peg_._3282, 1590_._372_._peg_._1191, 1590_._372_._peg_._1747, 1590_._372_._peg_._3109, 1590_._372_._peg_._2034, 1590_._372_._peg_._2035, 1590_._372_._peg_._2180, 1590_._372_._peg_._2076, 1590_._372_._peg_._2843, 1590_._372_._peg_._2492, 1590_._372_._peg_._587, 1590_._372_._peg_._614, 1590_._372_._peg_._612, 1590_._372_._peg_._409, 1590_._372_._peg_._2254, 1590_._372_._peg_._422, 1590_._372_._peg_._3364, 1590_._372_._peg_._3360, 1590_._372_._peg_._3361, 1590_._372_._peg_._3366, 1590_._372_._peg_._3365, 1590_._372_._peg_._2433, 1590_._372_._peg_._1975, 1590_._372_._peg_._1918, 1590_._372_._peg_._2060, 1590_._372_._peg_._1132, 1590_._372_._peg_._2656, 1590_._372_._peg_._2829, 1590_._372_._peg_._1342, 1590_._372_._peg_._1727, 1590_._372_._peg_._2745, 1590_._372_._peg_._1245, 1590_._372_._peg_._1348, 1590_._372_._peg_._1349, 1590_._372_._peg_._1699, 1590_._372_._peg_._618, 1590_._372_._peg_._147, 1590_._372_._peg_._2178, 1590_._372_._peg_._3287, 1590_._372_._peg_._416, 1590_._372_._peg_._417, 1590_._372_._peg_._418, 1590_._372_._peg_._1321, 1590_._372_._peg_._2635, 1590_._372_._peg_._1819, 1590_._372_._peg_._1878, 1590_._372_._peg_._1879, 1590_._372_._peg_._1063, 1590_._372_._peg_._331, 1590_._372_._peg_._750, 1590_._372_._peg_._1065, 1590_._372_._peg_._1332, 1590_._372_._peg_._1366, 1590_._372_._peg_._2120, 1590_._372_._peg_._2767, 1590_._372_._peg_._3069, 1590_._372_._peg_._69, 1590_._372_._peg_._691, 1590_._372_._peg_._694, 1590_._372_._peg_._749, 1590_._372_._peg_._332, 1590_._372_._peg_._68, 1590_._372_._peg_._578